1262830.0 (lanl/friendlyNets): genome-scale metabolic model of Clostridium sp. CAG:632
File 1262830.0.xml in the GitHub repository lanl/friendlyNets.

The model has 879 reactions, 833 metabolites and 522 genes. Metabolites by compartment: cytosol 776, extracellular space 57.
The model file names no subsystems; reactions are grouped by the subsystem or pathway that their identifiers have in BiGG, VMH, KEGG or MetaCyc, so a group may be only a fragment of its pathway.

Subsystems (reactions, genes):
- Reactions with no subsystem: 222, 174
- Transport: 63, 49
- Exchange and demand reactions: 60, 0
- Purine metabolism: 58, 40
- Pyrimidine metabolism: 51, 30
- Fatty acid biosynthesis: 24, 19
- Cysteine and methionine metabolism: 17, 16
- Porphyrin and chlorophyll metabolism: 16, 3
- Glycolysis / Gluconeogenesis: 15, 19
- Glycine, serine and threonine metabolism: 14, 11
- Lysine biosynthesis: 14, 9
- Pantothenate and CoA biosynthesis: 13, 10
- Arginine and proline metabolism: 13, 11
- Terpenoid backbone biosynthesis: 13, 4
- Amino sugar and nucleotide sugar metabolism: 12, 14
- Ubiquinone and other terpenoid-quinone biosynthesis: 12, 9
- Folate biosynthesis: 11, 7
- Alanine, aspartate and glutamate metabolism: 11, 21
- Valine, leucine and isoleucine biosynthesis: 11, 8
- Phenylalanine, tyrosine and tryptophan biosynthesis: 11, 9
- Nicotinate and nicotinamide metabolism: 11, 8
- Galactose metabolism: 11, 9
- Histidine metabolism: 10, 11
- Starch and sucrose metabolism: 9, 8
- Riboflavin metabolism: 9, 6
- biotin biosynthesis I: 9, 6
- One carbon pool by folate: 8, 6
- Pentose phosphate pathway: 8, 9
- Peptidoglycan biosynthesis: 7, 5
- Citrate cycle (TCA cycle): 7, 6
- Fructose and mannose metabolism: 6, 5
- Fatty acid elongation: 6, 1
- Propanoate metabolism: 6, 11
- Pyruvate metabolism: 6, 7
- Vitamin B6 metabolism: 6, 6
- Valine, leucine and isoleucine degradation: 5, 3
- Glycerophospholipid metabolism: 5, 2
- Biotin metabolism: 5, 1
- Butanoate metabolism: 4, 7
- Glyoxylate and dicarboxylate metabolism: 3, 5
- Glycerolipid metabolism: 3, 2
- Carbon fixation in photosynthetic organisms: 3, 4
- superpathway of chorismate metabolism: 3, 1
- D-Glutamine and D-glutamate metabolism: 3, 3
- ubiquinol-8 biosynthesis (eukaryotic): 3, 0
- superpathway of branched chain amino acid biosynthesis: 3, 0
- glycine biosynthesis II: 3, 0
- Lysine degradation: 2, 1
- Pentose and glucuronate interconversions: 2, 2
- Methane metabolism: 2, 2
- Taurine and hypotaurine metabolism: 2, 2
- Streptomycin biosynthesis: 2, 2
- Nitrogen metabolism: 2, 1
- Glutathione metabolism: 2, 3
- ATP biosynthesis: 2, 14
- D-Alanine metabolism: 2, 5
- Thiamine metabolism: 2, 2
- Phenylalanine metabolism: 2, 10
- beta-Alanine metabolism: 2, 2
- long-chain fatty acid activation: 2, 4
- L-methionine biosynthesis I: 2, 0
- 2-aminoethylphosphonate degradation III: 2, 0
- Benzoate degradation: 1, 1
- S-adenosyl-L-methionine cycle I: 1, 1
- (aminomethyl)phosphonate degradation: 1, 1
- Fatty Acid Degradation: 1, 1
- L-lysine biosynthesis I: 1, 1
- superpathway of phospholipid biosynthesis I (bacteria): 1, 1
- superoxide radicals degradation: 1, 1
- rubber biosynthesis: 1, 1
- glycerol degradation V: 1, 2
- superpathway of methylglyoxal degradation: 1, 1
- Sulfur metabolism: 1, 1
- Lipopolysaccharide biosynthesis: 1, 3
- 9-decynoate biosynthesis: 1, 3
- sedoheptulose bisphosphate bypass: 1, 1
- S-methyl-5'-thioadenosine degradation III: 1, 1
- methylerythritol phosphate pathway I: 1, 1
- glycogen degradation I: 1, 1
- Tryptophan metabolism: 1, 0
- L-lysine degradation VII: 1, 0
- poly(ribitol phosphate) wall teichoic acid biosynthesis I (B. subtilis): 1, 0
- enterobacterial common antigen biosynthesis: 1, 0
- aerobic respiration I (cytochrome c): 1, 0
- pyridoxal 5'-phosphate biosynthesis II: 1, 0
- Tyrosine metabolism: 1, 0
- mixed acid fermentation: 1, 0
- L-cysteine degradation II: 1, 0

Biomass reaction biomass: 0.00719528 Siroheme + 0.00719528 Mn2+ + 0.0544956 L-Tryptophan + 0.0251172 Phosphatidylglycerol dioctadecanoyl + 0.00309563 Stearoyllipoteichoic acid (n=24), linked, unsubstituted + 0.00309563 Stearoyllipoteichoic acid (n=24), linked, glucose substituted + 0.0251172 phosphatidylethanolamine dioctadecanoyl + 0.00719528 Heme + 0.0251172 Stearoylcardiolipin (B. subtilis) + 0.00309563 Stearoyllipoteichoic acid (n=24), linked, N-acetyl-D-glucosamine + 0.00309563 Peptidoglycan polymer (n subunits) + 0.00309563 tcam + 0.00719528 GSH + 0.00719528 Zn2+ + 0.00309563 Stearoyllipoteichoic acid (n=24), linked, D-alanine substituted + 0.00719528 Cl- + 0.00719528 2-Demethylmenaquinone 8 + 0.0116907 dGTP + 0.00719528 S-Adenosyl-L-methionine + 0.409331 Glycine + 0.176189 L-Phenylalanine + RNA transcription + Protein biosynthesis + 0.161028 L-Proline + 0.00719528 Calomide + 0.00719528 Tetrahydrofolate + 0.00719528 FAD + 0.0151845 TTP + 0.0424026 GTP + 0.00309563 glycerol teichoic acid (n=45), linked, unsubstituted + 0.11104 L-Tyrosine + 0.186842 L-Threonine + 0.267561 L-Alanine + 0.00719528 Sulfate + 0.0261242 CTP + 0.261005 L-Glutamine + 41.2914 ATP + 0.00719528 NADP + 0.056954 L-Cysteine + 0.00719528 Fe2+ + 0.00719528 BIOT + 0.193398 L-Arginine + 0.00719528 Putrescine + 0.34746 L-Leucine + 0.00719528 UDP-N-acetylglucosamine + 0.00719528 CoA + 0.00719528 ACP + 0.00719528 Spermidine + 0.148326 L-Aspartate + 0.00719528 TPP + 0.00309563 glycerol teichoic acid (n=45), linked, D-ala substituted + 0.00719528 Mg + 0.00309563 Bactoprenyl diphosphate + 0.00719528 NAD + DNA replication + 0.261005 L-Glutamate + 0.0151845 dATP + 0.00719528 FMN + 0.00719528 Ca2+ + 0.00719528 K+ + 0.216753 L-Serine + 0.00719528 Menaquinone 8 + 0.307716 L-Valine + 0.148326 L-Asparagine + 41.257 H+ + 0.0819482 L-Histidine + 0.113498 L-Methionine + 0.0116907 dCTP + 0.00719528 Riboflavin + 0.270429 L-Isoleucine + 0.0282247 UTP + 0.00719528 5-Methyltetrahydrofolate + 0.00719528 fe3 + 0.323695 L-Lysine + 0.00719528 10-Formyltetrahydrofolate + 0.00309563 glycerol teichoic acid (n=45), linked, glucose substituted + 0.00719528 Ubiquinone-8 + 0.00719528 Co2+ + 0.00719528 Cu2+ + 0.00719528 Pyridoxal phosphate => 0.00719528 apo-ACP + 0.00719528 Dimethylbenzimidazole + Biomass + 0.00719528 Cobinamide + 41.2498 Phosphate + 41.257 ADP + 0.0123825 Peptidoglycan polymer (n-1 subunits) + 45.354 H2O + 0.184897 PPi